1496.16373.PATRIC.KEGGprot.bhi (csbl/cdifficile_diet_interactions): Transport
Organism: an organism or community that the file does not name
40 reactions.
The model file names no subsystems; reactions are grouped by the subsystem or pathway that their identifiers have in BiGG, VMH, KEGG or MetaCyc, so a group may be only a fragment of its pathway.

reaction | equation | compartment | EC | gene rule | PMID
rxn29122_c: TRANS-RXN0-240.cp | BIOT [extracellular] <=> BIOT [cytosol] | several | - | - | -
rxn08982_c: sodium proton antiporter (H:NA is 1.5) (periplasm) | 2 Na+ [extracellular] + 3 H+ [extracellular] <=> 2 Na+ [cytosol] + 3 H+ [cytosol] | several | - | - | -
rxn05222_c: tryptophan uptake | L-Tryptophan [extracellular] <=> L-Tryptophan [cytosol] | several | - | - | -
rxn08747_c: L-isoleucine transport via diffusion (extracellular to periplasm) | L-Isoleucine [extracellular] <=> L-Isoleucine [cytosol] | several | - | - | -
rxn32502_c: - | L-Proline [extracellular] + L-Glutamate [extracellular] <=> L-Glutamate [cytosol] + L-Proline [cytosol] | several | - | - | -
rxn13231_c: Aspartate-glutamate transporter | L-Glutamate [extracellular] + L-Aspartate [extracellular] <=> L-Glutamate [cytosol] + L-Aspartate [cytosol] | several | - | - | -
rxn08155_c: L-arginine transport via diffusion (extracellular to periplasm) | L-Arginine [extracellular] <=> L-Arginine [cytosol] | several | - | - | -
rxn27379_c: sodium independent glutamine/arginine exchange | L-Arginine [extracellular] + L-Glutamine [extracellular] <=> L-Arginine [cytosol] + L-Glutamine [cytosol] | several | - | - | -
rxn10867_c: Nicotinamide Transport | Nicotinamide [extracellular] <=> Nicotinamide [cytosol] | several | - | - | -
rxn13097_c: Vitamin B6 Transport (Plasma Membrane) | Pyridoxol [extracellular] <=> Pyridoxol [cytosol] | several | - | - | -
rxn08856_c: L-lysine transport via diffusion (extracellular to periplasm) | L-Lysine [extracellular] <=> L-Lysine [cytosol] | several | - | - | -
rxn47471_c: Cotransport of L-methionine and H+ | 2 L-Methionine [extracellular] + 2 H+ [extracellular] <=> 2 L-Methionine [cytosol] + 2 H+ [cytosol] | several | - | - | -
rxn05245_c: Trans-Rxnbwi-115362.Ce.Maizeexp.Val_Val | L-Valine [extracellular] <=> L-Valine [cytosol] | several | - | - | -
rxn08241_c: cobalt (Co+2) transport via diffusion (extracellular to periplasm) | Co2+ [extracellular] <=> Co2+ [cytosol] | several | - | - | -
rxn08879_c: Mannose-6-phosphate transport via phosphate antiport (periplasm) | 2 Phosphate [extracellular] + D-mannose-6-phosphate [extracellular] <=> 2 Phosphate [cytosol] + D-mannose-6-phosphate [cytosol] | several | - | - | -
rxn05676_c: MAN6P transport in/out via proton symport | D-mannose-6-phosphate [extracellular] + H+ [extracellular] <=> H+ [cytosol] + D-mannose-6-phosphate [cytosol] | several | - | - | -
rxn44825_c: Cotransport of L-histidine and H+ | 2 L-Histidine [extracellular] + 2 H+ [extracellular] <=> 2 H+ [cytosol] + 2 L-Histidine [cytosol] | several | - | - | -
rxn30531_c: Trithionate Reductase | Menaquinol 8 [extracellular] + Trithionate [extracellular] <=> Menaquinone 8 [cytosol] + Sulfite [cytosol] + H2S2O3 [cytosol] | several | - | - | -
rxn09339_c: L-tyrosine transport via diffusion (extracellular to periplasm) | L-Tyrosine [extracellular] <=> L-Tyrosine [cytosol] | several | - | - | -
rxn26298_c: RXN0-5267.cp | 4 H+ [extracellular] <=> 4 H+ [cytosol] | several | - | - | -
rxn08267_c: cytosine transport via diffusion (extracellular to periplasm) | Cytosine [extracellular] <=> Cytosine [cytosol] | several | - | - | -
rxn40745_c: Cotransport of L-phenylalanine and H+ | 2 L-Phenylalanine [extracellular] + 2 H+ [extracellular] <=> 2 L-Phenylalanine [cytosol] + 2 H+ [cytosol] | several | - | - | -
rxn05616_c: magnesium transport in/out via permease (no H+) | Mg [extracellular] <=> Mg [cytosol] | several | 1.A.35.-.- | - | -
rxn08947_c: manganese transport in via permease (no H+) | Mn2+ [extracellular] <=> Mn2+ [cytosol] | several | - | - | -
rxn08186_c: calcium (Ca+2) transport via diffusion (extracellular to periplasm) | Ca2+ [extracellular] <=> Ca2+ [cytosol] | several | - | - | -
rxn46214_c: Cotransport of L-leucine and H+ | 2 H+ [extracellular] + 2 L-Leucine [extracellular] <=> 2 L-Leucine [cytosol] + 2 H+ [cytosol] | several | - | - | -
rxn29888_c: Folate Transport (Plasma Membrane) | Folate [extracellular] <=> Folate [cytosol] | several | - | - | -
rxn05224_c: Riboflavin permease | Riboflavin [extracellular] <=> Riboflavin [cytosol] | several | - | - | -
rxn08233_c: Chloride/Proton Antiport | 2 Cl- [extracellular] + H+ [extracellular] <=> H+ [cytosol] + 2 Cl- [cytosol] | several | - | - | -
rxn09166_c: Pantothenate transport via diffusion (extracellular to periplasm) | PAN [extracellular] <=> PAN [cytosol] | several | - | - | -
rxn09019_c: nitrite Reductase (Menaquinole-8, periplasm) | H+ [extracellular] + Nitrite [extracellular] + 3 Menaquinol 8 [extracellular] => 2 H2O [cytosol] + NH3 [cytosol] + 3 Menaquinone 8 [cytosol] | several | - | - | -
rxn09274_c: sucrose transport via PEP:Pyr  (periplasm) | Phosphoenolpyruvate [cytosol] + Sucrose [extracellular] <=> Pyruvate [cytosol] + 6-Phosphosucrose [cytosol] | several | - | - | -
rxn08737_c: Hypoxanthine transport via diffusion (extracellular to periplasm) | HYXN [extracellular] <=> HYXN [cytosol] | several | - | - | -
rxn05300_c: Trans-Rxnbwi-115637.Ce.Maizeexp.Thr_Thr | H+ [extracellular] + L-Threonine [extracellular] <=> H+ [cytosol] + L-Threonine [cytosol] | several | - | - | -
rxn42988_c: Cotransport of L-serine and H+ | 2 L-Serine [extracellular] + 2 H+ [extracellular] <=> 2 L-Serine [cytosol] + 2 H+ [cytosol] | several | - | - | -
rxn47074_c: Cotransport of L-cysteine and H+ | 2 H+ [extracellular] + 2 L-Cysteine [extracellular] <=> 2 H+ [cytosol] + 2 L-Cysteine [cytosol] | several | - | - | -
rxn05226_c: D-Glucose Transport Via Pep:Pyr Pts | D-Glucose [extracellular] + Phosphoenolpyruvate [cytosol] => Pyruvate [cytosol] + D-glucose-6-phosphate [cytosol] | several | - | - | -
rxn42058_c: Cotransport of L-glycine and H+ | 2 Glycine [extracellular] + 2 H+ [extracellular] <=> 2 Glycine [cytosol] + 2 H+ [cytosol] | several | - | - | -
rxn08160_c: L-asparagine transport via ABC system (periplasm) | H2O [extracellular] + ATP [cytosol] + L-Asparagine [extracellular] => ADP [cytosol] + Phosphate [cytosol] + H+ [cytosol] + L-Asparagine [cytosol] | several | 3.6.3.21 | - | -
rxn47859_c: Cotransport of L-alanine and H+ | 2 L-Alanine [extracellular] + 2 H+ [extracellular] <=> 2 L-Alanine [cytosol] + 2 H+ [cytosol] | several | - | - | -